type I lipoteichoic acid biosynthesis (S. aureus) in an organism or community that the file does not name
Subsystem of ecoli_k12-draft (kshitijtandon/fisabio-gapseq-workshop), a genome-scale metabolic model of an organism or community that the file does not name. It holds 63 reactions and 6 genes.

- UTP + Glucose-1-phosphate <=> PPi + UDP-glucose in the cytosol. UTP:alpha-D-glucose-1-phosphate uridylyltransferase (EC 2.7.7.64, 2.7.7.9), encoded by NP_415752.1 or NP_416546.1. MetaNetX MNXR100022.
- ATP + 1,2-Diacyl-sn-glycerol <=> ADP + 1,2-diacyl-sn-glycerol 3-phosphate in the cytosol. ATP:1,2-diacylglycerol 3-phosphotransferase (EC 2.7.1.107), encoded by NP_418466.1. KEGG R02240; MetaNetX MNXR107399.
- CTP + 1,2-diacyl-sn-glycerol 3-phosphate <=> PPi + H+ + CDP-diacylglycerol in the cytosol. CTP:phosphatidate cytidyltransferase (EC 2.7.7.41), encoded by NP_415927.1. KEGG R01799; MetaNetX MNXR107177.
- Glycerol-3-phosphate + CDP-diacylglycerol <=> CMP + Phosphatidylglycerophosphate in the cytosol. CDPdiacylglycerol:sn-glycerol-3-phosphate 3-phosphatidyltransferase (EC 2.7.8.5), encoded by NP_416422.1. KEGG R01801; MetaNetX MNXR107179.
- H2O + Phosphatidylglycerophosphate => Phosphate + H+ + Phosphatidylglycerol in the cytosol. Phosphatidylglycerophosphate phosphohydrolase (EC 3.1.3.27), encoded by NP_417055.4. KEGG R02029; MetaNetX MNXR107281.
- H2O + Phosphatidylglycerophosphate => Phosphate + H+ + Phospatidylglycerol (Ecoli) in the cytosol. Phosphatidylglycerol phosphate phosphatase (Ecoli) (EC 3.1.3.27), encoded by NP_417055.4.
- ATP + 1,2-Diacyl-sn-glycerol didodecanoyl => ADP + 1,2-didodecanoyl-sn-glycerol 3-phosphate in the cytosol. diacylglycerol kinase (n-C12:0) (EC 2.7.1.107), encoded by NP_418466.1.
- CTP + 1,2-didodecanoyl-sn-glycerol 3-phosphate => PPi + H+ + CDP-1,2-didodecanoylglycerol in the cytosol. CDP-diacylglycerol synthetase (n-C12:0) (EC 2.7.7.41), encoded by NP_415927.1.
- Glycerol-3-phosphate + CDP-1,2-didodecanoylglycerol => CMP + Phosphatidylglycerophosphate didodecanoyl in the cytosol. Phosphatidylglycerol synthase (n-C12:0) (EC 2.7.8.5), encoded by NP_416422.1.
- H2O + Phosphatidylglycerophosphate didodecanoyl => Phosphate + H+ + Phosphatidylglycerol didodecanoyl in the cytosol. phosphatidylglycerol phosphate phosphatase (n-C14:0) (EC 3.1.3.27), encoded by NP_417055.4.
- ATP + 1,2-Diacyl-sn-glycerol ditetradecanoyl => ADP + 1,2-ditetradecanoyl-sn-glycerol 3-phosphate in the cytosol. diacylglycerol kinase (n-C14:0) (EC 2.7.1.107), encoded by NP_418466.1.
- CTP + 1,2-ditetradecanoyl-sn-glycerol 3-phosphate => PPi + H+ + CDP-1,2-ditetradecanoylglycerol in the cytosol. CDP-diacylglycerol synthetase (n-C14:0) (EC 2.7.7.41), encoded by NP_415927.1.
- Glycerol-3-phosphate + CDP-1,2-ditetradecanoylglycerol => CMP + Phosphatidylglycerophosphate ditetradecanoyl in the cytosol. Phosphatidylglycerol synthase (n-C14:0) (EC 2.7.8.5), encoded by NP_416422.1.
- H2O + Phosphatidylglycerophosphate ditetradecanoyl => Phosphate + H+ + Phosphatidylglycerol ditetradecanoyl in the cytosol. phosphatidylglycerol phosphate phosphatase (n-C14:0) (EC 3.1.3.27), encoded by NP_417055.4.
- ATP + 1,2-Diacyl-sn-glycerol ditetradec-7-enoyl => ADP + 1,2-ditetradec-7-enoyl-sn-glycerol 3-phosphate in the cytosol. diacylglycerol kinase (n-C14:1) (EC 2.7.1.107), encoded by NP_418466.1.
- CTP + 1,2-ditetradec-7-enoyl-sn-glycerol 3-phosphate => PPi + H+ + CDP-1,2-ditetradec-7-enoylglycerol in the cytosol. CDP-diacylglycerol synthetase (n-C14:1) (EC 2.7.7.41), encoded by NP_415927.1.
- Glycerol-3-phosphate + CDP-1,2-ditetradec-7-enoylglycerol => CMP + Phosphatidylglycerophosphate ditetradec-7-enoyl in the cytosol. Phosphatidylglycerol synthase (n-C14:1) (EC 2.7.8.5), encoded by NP_416422.1.
- H2O + Phosphatidylglycerophosphate ditetradec-7-enoyl => Phosphate + H+ + Phosphatidylglycerol ditetradec-7-enoyl in the cytosol. phosphatidylglycerol phosphate phosphatase (n-C14:1) (EC 3.1.3.27), encoded by NP_417055.4.
- ATP + 1,2-Diacyl-sn-glycerol dihexadecanoyl => ADP + 1,2-dihexadecanoyl-sn-glycerol 3-phosphate in the cytosol. diacylglycerol kinase (n-C16:0) (EC 2.7.1.107), encoded by NP_418466.1.
- CTP + 1,2-dihexadecanoyl-sn-glycerol 3-phosphate => PPi + H+ + CDP-1,2-dihexadecanoylglycerol in the cytosol. CDP-diacylglycerol synthetase (n-C16:0) (EC 2.7.7.41), encoded by NP_415927.1.
- Glycerol-3-phosphate + CDP-1,2-dihexadecanoylglycerol => CMP + Phosphatidylglycerophosphate dihexadecanoyl in the cytosol. Phosphatidylglycerol synthase (n-C16:0) (EC 2.7.8.5), encoded by NP_416422.1.
- H2O + Phosphatidylglycerophosphate dihexadecanoyl => Phosphate + H+ + Phosphatidylglycerol dihexadecanoyl in the cytosol. phosphatidylglycerol phosphate phosphatase (n-C16:0) (EC 3.1.3.27), encoded by NP_417055.4.
- ATP + 1,2-Diacyl-sn-glycerol dihexadec-9-enoyl => ADP + 1,2-dihexadec-9-enoyl-sn-glycerol 3-phosphate in the cytosol. diacylglycerol kinase (n-C16:1) (EC 2.7.1.107), encoded by NP_418466.1.
- CTP + 1,2-dihexadec-9-enoyl-sn-glycerol 3-phosphate => PPi + H+ + CDP-1,2-dihexadec-9-enoylglycerol in the cytosol. CDP-diacylglycerol synthetase (n-C16:1) (EC 2.7.7.41), encoded by NP_415927.1.
- Glycerol-3-phosphate + CDP-1,2-dihexadec-9-enoylglycerol => CMP + Phosphatidylglycerophosphate dihexadec-9-enoyl in the cytosol. Phosphatidylglycerol synthase (n-C16:1) (EC 2.7.8.5), encoded by NP_416422.1.
- H2O + Phosphatidylglycerophosphate dihexadec-9-enoyl => Phosphate + H+ + Phosphatidylglycerol dihexadec-9-enoyl in the cytosol. phosphatidylglycerol phosphate phosphatase (n-C16:1) (EC 3.1.3.27), encoded by NP_417055.4.
- ATP + 1,2-Diacyl-sn-glycerol dioctadecanoyl => ADP + 1,2-dioctadecanoyl-sn-glycerol 3-phosphate in the cytosol. diacylglycerol kinase (n-C18:0) (EC 2.7.1.107), encoded by NP_418466.1.
- CTP + 1,2-dioctadecanoyl-sn-glycerol 3-phosphate => PPi + H+ + CDP-1,2-dioctadecanoylglycerol in the cytosol. CDP-diacylglycerol synthetase (n-C18:0) (EC 2.7.7.41), encoded by NP_415927.1.
- Glycerol-3-phosphate + CDP-1,2-dioctadecanoylglycerol => CMP + Phosphatidylglycerophosphate dioctadecanoyl in the cytosol. Phosphatidylglycerol synthase (n-C18:0) (EC 2.7.8.5), encoded by NP_416422.1.
- H2O + Phosphatidylglycerophosphate dioctadecanoyl => Phosphate + H+ + Phosphatidylglycerol dioctadecanoyl in the cytosol. phosphatidylglycerol phosphate phosphatase (n-C18:0) (EC 3.1.3.27), encoded by NP_417055.4.
- ATP + 1,2-Diacyl-sn-glycerol dioctadec-11-enoyl => ADP + 1,2-dioctadec-11-enoyl-sn-glycerol 3-phosphate in the cytosol. diacylglycerol kinase (n-C18:1) (EC 2.7.1.107), encoded by NP_418466.1.
- CTP + 1,2-dioctadec-11-enoyl-sn-glycerol 3-phosphate => PPi + H+ + CDP-1,2-dioctadec-11-enoylglycerol in the cytosol. CDP-diacylglycerol synthetase (n-C18:1) (EC 2.7.7.41), encoded by NP_415927.1.
- Glycerol-3-phosphate + CDP-1,2-dioctadec-11-enoylglycerol => CMP + Phosphatidylglycerophosphate dioctadec-11-enoyl in the cytosol. Phosphatidylglycerol synthase (n-C18:1) (EC 2.7.8.5), encoded by NP_416422.1.
- H2O + Phosphatidylglycerophosphate dioctadec-11-enoyl => Phosphate + H+ + Phosphatidylglycerol dioctadec-11-enoyl in the cytosol. phosphatidylglycerol phosphate phosphatase (n-C18:1) (EC 3.1.3.27), encoded by NP_417055.4.
- ATP + 1,2-Diisoheptadecanoyl-sn-glycerol => ADP + 1,2-diisoheptadecanoyl-sn-glycerol 3-phosphate in the cytosol. isoheptadecanoyl-Diacylglycerol kinase (EC 2.7.1.107), encoded by NP_418466.1.
- CTP + 1,2-diisoheptadecanoyl-sn-glycerol 3-phosphate <=> PPi + H+ + CDP-1,2-diisoheptadecanoylglycerol in the cytosol. isoheptadecanoyl-phosphatidate cytidylyltransferase (EC 2.7.7.41), encoded by NP_415927.1.
- Glycerol-3-phosphate + CDP-1,2-diisoheptadecanoylglycerol <=> CMP + Diisoheptadecanoylphosphatidylglycerophosphate in the cytosol. isoheptadecanoyl-CDPdiacylglycerol:sn-glycerol-3-phosphate 3-phosphatidyltransferase (EC 2.7.8.5), encoded by NP_416422.1.
- H2O + Diisoheptadecanoylphosphatidylglycerophosphate => Phosphate + H+ + Diisoheptadecanoylphosphatidylglycerol in the cytosol. isoheptadecanoyl-Phosphatidylglycerophosphate phosphohydrolase (EC 3.1.3.27), encoded by NP_417055.4.
- ATP + 1,2-Dianteisoheptadecanoyl-sn-glycerol => ADP + 1,2-dianteisoheptadecanoyl-sn-glycerol 3-phosphate in the cytosol. anteisoheptadecanoyl-Diacylglycerol kinase (EC 2.7.1.107), encoded by NP_418466.1.
- CTP + 1,2-dianteisoheptadecanoyl-sn-glycerol 3-phosphate <=> PPi + H+ + CDP-1,2-dianteisoheptadecanoylglycerol in the cytosol. anteisoheptadecanoyl-phosphatidate cytidylyltransferase (EC 2.7.7.41), encoded by NP_415927.1.
- Glycerol-3-phosphate + CDP-1,2-dianteisoheptadecanoylglycerol <=> CMP + Dianteisoheptadecanoylphosphatidylglycerophosphate in the cytosol. anteisoheptadecanoyl-CDPdiacylglycerol:sn-glycerol-3-phosphate 3-phosphatidyltransferase (EC 2.7.8.5), encoded by NP_416422.1.
- H2O + Dianteisoheptadecanoylphosphatidylglycerophosphate => Phosphate + H+ + Dianteisoheptadecanoylphosphatidylglycerol in the cytosol. anteisoheptadecanoyl-Phosphatidylglycerophosphate phosphohydrolase (EC 3.1.3.27), encoded by NP_417055.4.
- ATP + 1,2-Diisotetradecanoyl-sn-glycerol => ADP + 1,2-diisotetradecanoyl-sn-glycerol 3-phosphate in the cytosol. isotetradecanoyl-Diacylglycerol kinase (EC 2.7.1.107), encoded by NP_418466.1.
- CTP + 1,2-diisotetradecanoyl-sn-glycerol 3-phosphate <=> PPi + H+ + CDP-1,2-diisotetradecanoylglycerol in the cytosol. isotetradecanoyl-phosphatidate cytidylyltransferase (EC 2.7.7.41), encoded by NP_415927.1.
- Glycerol-3-phosphate + CDP-1,2-diisotetradecanoylglycerol <=> CMP + Diisotetradecanoylphosphatidylglycerophosphate in the cytosol. isotetradecanoyl-CDPdiacylglycerol:sn-glycerol-3-phosphate 3-phosphatidyltransferase (EC 2.7.8.5), encoded by NP_416422.1.
- H2O + Diisotetradecanoylphosphatidylglycerophosphate => Phosphate + H+ + Diisotetradecanoylphosphatidylglycerol in the cytosol. isotetradecanoyl-Phosphatidylglycerophosphate phosphohydrolase (EC 3.1.3.27), encoded by NP_417055.4.
- ATP + 1,2-Diisopentadecanoyl-sn-glycerol => ADP + 1,2-diisopentadecanoyl-sn-glycerol 3-phosphate in the cytosol. isopentadecanoyl-Diacylglycerol kinase (EC 2.7.1.107), encoded by NP_418466.1.
- CTP + 1,2-diisopentadecanoyl-sn-glycerol 3-phosphate <=> PPi + H+ + CDP-1,2-diisopentadecanoylglycerol in the cytosol. isopentadecanoyl-phosphatidate cytidylyltransferase (EC 2.7.7.41), encoded by NP_415927.1.
- Glycerol-3-phosphate + CDP-1,2-diisopentadecanoylglycerol <=> CMP + Diisopentadecanoylphosphatidylglycerophosphate in the cytosol. isopentadecanoyl-CDPdiacylglycerol:sn-glycerol-3-phosphate 3-phosphatidyltransferase (EC 2.7.8.5), encoded by NP_416422.1.
- H2O + Diisopentadecanoylphosphatidylglycerophosphate => Phosphate + H+ + Diisopentadecanoylphosphatidylglycerol in the cytosol. isopentadecanoyl-Phosphatidylglycerophosphate phosphohydrolase (EC 3.1.3.27), encoded by NP_417055.4.
- ATP + 1,2-Dianteisopentadecanoyl-sn-glycerol => ADP + 1,2-dianteisopentadecanoyl-sn-glycerol 3-phosphate in the cytosol. anteisopentadecanoyl-Diacylglycerol kinase (EC 2.7.1.107), encoded by NP_418466.1.
- CTP + 1,2-dianteisopentadecanoyl-sn-glycerol 3-phosphate <=> PPi + H+ + CDP-1,2-dianteisopentadecanoylglycerol in the cytosol. anteisopentadecanoyl-phosphatidate cytidylyltransferase (EC 2.7.7.41), encoded by NP_415927.1.
- Glycerol-3-phosphate + CDP-1,2-dianteisopentadecanoylglycerol <=> CMP + Dianteisopentadecanoylphosphatidylglycerophosphate in the cytosol. anteisopentadecanoyl-CDPdiacylglycerol:sn-glycerol-3-phosphate 3-phosphatidyltransferase (EC 2.7.8.5), encoded by NP_416422.1.
- H2O + Dianteisopentadecanoylphosphatidylglycerophosphate => Phosphate + H+ + Dianteisopentadecanoylphosphatidylglycerol in the cytosol. anteisopentadecanoyl-Phosphatidylglycerophosphate phosphohydrolase (EC 3.1.3.27), encoded by NP_417055.4.
- ATP + 1,2-Diisohexadecanoyl-sn-glycerol => ADP + 1,2-diisohexadecanoyl-sn-glycerol 3-phosphate in the cytosol. isohexadecanoyl-Diacylglycerol kinase (EC 2.7.1.107), encoded by NP_418466.1.
- CTP + 1,2-diisohexadecanoyl-sn-glycerol 3-phosphate <=> PPi + H+ + CDP-1,2-diisohexadecanoylglycerol in the cytosol. isohexadecanoyl-phosphatidate cytidylyltransferase (EC 2.7.7.41), encoded by NP_415927.1.
- Glycerol-3-phosphate + CDP-1,2-diisohexadecanoylglycerol <=> CMP + Diisohexadecanoylphosphatidylglycerophosphate in the cytosol. isohexadecanoyl-CDPdiacylglycerol:sn-glycerol-3-phosphate 3-phosphatidyltransferase (EC 2.7.8.5), encoded by NP_416422.1.
- H2O + Diisohexadecanoylphosphatidylglycerophosphate => Phosphate + H+ + Diisohexadecanoylphosphatidylglycerol in the cytosol. isohexadecanoyl-Phosphatidylglycerophosphate phosphohydrolase (EC 3.1.3.27), encoded by NP_417055.4.
- CTP + 2-O-(3’-hydroxy)geranyl-3-O-geranyl-sn-glycerol => PPi + CDP-2-O-(3’-hydroxy)geranyl-3-O-geranyl-sn-glycerol in the cytosol. CDP-2-O-(3'-hydroxy)geranyl-3-O-geranyl-sn-glycerol synthase (EC 2.7.7.41), encoded by NP_415927.1.
- H2O + phosphatidylglycerolphosphate (1-oleoyl, 2-palmitoyl) => Phosphate + (2S)-2,3-dihydroxypropyl (2R)-2-(hexadecanoyloxy)-3-[(9Z)-octadec-9-enoyloxy]propyl phosphate in the cytosol. PGP phosphatase (EC 3.1.3.27), encoded by NP_417055.4.
- H2O + phosphatidylglycerolphosphate (1,2-di-stearoyl) => Phosphate + phosphatidylglycerol (dioctadecanoyl, n-C18:0) in the cytosol. phosphatidylglycerol phosphatase (EC 3.1.3.27), encoded by NP_417055.4.
- H2O + 1,2-dipalmitoyl-phosphatidylglycerol-phosphate => Phosphate + (2R)-2,3-bis(hexadecanoyloxy)propyl (2S)-2,3-dihydroxypropyl phosphate in the cytosol. phosphatidylglycerol phosphatase (EC 3.1.3.27), encoded by NP_417055.4.
- H2O + Phosphatidylglycerophosphate (dihexadec-9-enoyl, n-C16:1) => Phosphate + phosphatidylglycerol (dihexadec-9-enoyl, n-C16:1) in the cytosol. phosphatidylglycerol phosphatase (EC 3.1.3.27), encoded by NP_417055.4.

Genes: NP_415752.1, NP_416546.1, NP_415927.1, NP_416422.1, NP_417055.4, NP_418466.1